One subsystem of KBase model GCF_000024265.1, a genome-scale metabolic model of Eggerthella lenta DSM 2243: 54 reactions and 50 genes.
The model file names no subsystems; reactions are grouped by the subsystem or pathway that their identifiers have in BiGG, VMH, KEGG or MetaCyc, so a group may be only a fragment of its pathway.

- H2O [cytosol] + ATP [cytosol] + L-methionine R-oxide [extracellular space] -> ADP [cytosol] + Phosphate [cytosol] + H+ [cytosol] + L-methionine R-oxide [cytosol]. L-methionine R-oxide transport via ABC system, encoded by ELEN_RS10105 and ELEN_RS02030 and ELEN_RS02040 and ELEN_RS10110.
- H2O [cytosol] + ATP [cytosol] + Pb [cytosol] -> ADP [cytosol] + Phosphate [cytosol] + H+ [cytosol] + Pb [extracellular space]. Lead (Pb+2) ABC transporter, encoded by ELEN_RS07765 and ELEN_RS07720 and ELEN_RS05465 and ELEN_RS08845.
- H2O [cytosol] + ATP [cytosol] + L-alanylglycine [extracellular space] -> ADP [cytosol] + Phosphate [cytosol] + H+ [cytosol] + L-alanylglycine [cytosol]. oligopeptide-transporting ATPase (EC 3.6.3.23, 3.A.1.5.-), encoded by (ELEN_RS06075 and ELEN_RS10800) or ELEN_RS06085 or ELEN_RS06080 or ELEN_RS11075 or ELEN_RS06095.
- H2O [cytosol] + ATP [cytosol] + ala-L-Thr-L [extracellular space] -> ADP [cytosol] + Phosphate [cytosol] + H+ [cytosol] + ala-L-Thr-L [cytosol]. Dipeptide transport via ABC system (ala-thr) (EC 3.A.1.5.-), encoded by (ELEN_RS06075 and ELEN_RS10800) or ELEN_RS06085 or ELEN_RS06080 or ELEN_RS11075 or ELEN_RS06095.
- PPi [cytosol] + H+ [cytosol] -> PPi [extracellular space] + H+ [extracellular space]. phosphate ABC transporter permease protein, encoded by ELEN_RS13600 and ELEN_RS12720.
- H2O [cytosol] + ATP [cytosol] + ala-L-glu-L [extracellular space] -> ADP [cytosol] + Phosphate [cytosol] + H+ [cytosol] + ala-L-glu-L [cytosol]. Dipeptide transport via ABC system (ala-glu) (EC 3.A.1.5.-), encoded by (ELEN_RS06075 and ELEN_RS10800) or ELEN_RS06085 or ELEN_RS06080 or ELEN_RS11075 or ELEN_RS06095.
- H+ [extracellular space] + L-Leucine [extracellular space] <-> H+ [cytosol] + L-Leucine [cytosol]. Branched chain amino acid:H+ symporter (Leucine), encoded by ELEN_RS07250.
- H2O [cytosol] + ATP [cytosol] + Cys-Gly [extracellular space] -> ADP [cytosol] + Phosphate [cytosol] + H+ [cytosol] + Cys-Gly [cytosol]. oligopeptide-transporting ATPase (EC 3.6.3.23, 3.A.1.5.-), encoded by (ELEN_RS06075 and ELEN_RS10800) or ELEN_RS06085 or ELEN_RS06080 or ELEN_RS11075 or ELEN_RS06095.
- NH3 [extracellular space] <-> NH3 [cytosol]. Ammonia transport via diffusion, encoded by ELEN_RS12675.
- H2O [cytosol] + ATP [cytosol] + Gly-Met [extracellular space] -> ADP [cytosol] + Phosphate [cytosol] + H+ [cytosol] + Gly-Met [cytosol]. oligopeptide-transporting ATPase (EC 3.6.3.23, 3.A.1.5.-), encoded by (ELEN_RS06075 and ELEN_RS10800) or ELEN_RS06085 or ELEN_RS06080 or ELEN_RS11075 or ELEN_RS06095.
- 0.5 O2 [cytosol] + 2.5 H+ [cytosol] + Ubiquinol-8 [cytosol] -> H2O [cytosol] + 2.5 H+ [extracellular space] + Ubiquinone-8 [cytosol]. cytochrome oxidase bo3 (ubiquinol-8: 2.5 protons), encoded by (ELEN_RS01245 and ELEN_RS01250) or (ELEN_RS01670 and ELEN_RS01675 and ELEN_RS07195 and ELEN_RS01700 and ELEN_RS11595 and ELEN_RS07200 and ELEN_RS11615 and ELEN_RS11590 and ELEN_RS01625).
- H2O [cytosol] + ATP [cytosol] + Choline sulfate [extracellular space] -> ADP [cytosol] + Phosphate [cytosol] + H+ [cytosol] + Choline sulfate [cytosol]. Choline ABC transport, encoded by ELEN_RS00445.
- H2O [cytosol] + ATP [cytosol] + ala-L-asp-L [extracellular space] -> ADP [cytosol] + Phosphate [cytosol] + H+ [cytosol] + ala-L-asp-L [cytosol]. oligopeptide-transporting ATPase (EC 3.6.3.23, 3.A.1.5.-), encoded by (ELEN_RS06075 and ELEN_RS10800) or ELEN_RS06085 or ELEN_RS06080 or ELEN_RS11075 or ELEN_RS06095.
- H+ [extracellular space] + L-Isoleucine [extracellular space] <-> H+ [cytosol] + L-Isoleucine [cytosol]. Branched chain amino acid:H+ symporter (Isoleucine), encoded by ELEN_RS07250.
- H2O [cytosol] + ATP [cytosol] + Gly-Phe [extracellular space] -> ADP [cytosol] + Phosphate [cytosol] + H+ [cytosol] + Gly-Phe [cytosol]. Gly-Phe ABC transporters (EC 3.A.1.5.-), encoded by (ELEN_RS06075 and ELEN_RS10800) or ELEN_RS06085 or ELEN_RS06080 or ELEN_RS11075 or ELEN_RS06095.
- H2O [cytosol] + ATP [cytosol] + Gly-Cys [extracellular space] -> ADP [cytosol] + Phosphate [cytosol] + H+ [cytosol] + Gly-Cys [cytosol]. Gly-Cys ABC transporters (EC 3.A.1.5.-), encoded by (ELEN_RS06075 and ELEN_RS10800) or ELEN_RS06085 or ELEN_RS06080 or ELEN_RS11075 or ELEN_RS06095.
- H+ [extracellular space] + XAN [extracellular space] <-> H+ [cytosol] + XAN [cytosol]. Xanthine ion-coupled transport (EC 2.A.40.-.-), encoded by ELEN_RS14880.
- H2O [cytosol] + ATP [cytosol] + Gly-Gln [extracellular space] -> ADP [cytosol] + Phosphate [cytosol] + H+ [cytosol] + Gly-Gln [cytosol]. oligopeptide-transporting ATPase (EC 3.6.3.23, 3.A.1.5.-), encoded by (ELEN_RS06075 and ELEN_RS10800) or ELEN_RS06085 or ELEN_RS06080 or ELEN_RS11075 or ELEN_RS06095.
- H+ [extracellular space] + Allantoin [extracellular space] <-> H+ [cytosol] + Allantoin [cytosol]. allantoin transport in via proton symport, encoded by ELEN_RS15330 and ELEN_RS03260.
- H+ [extracellular space] + Riboflavin [extracellular space] <-> H+ [cytosol] + Riboflavin [cytosol]. riboflavin transport in via proton symport, encoded by ELEN_RS04985 and ELEN_RS14070.
- H2O [cytosol] + ATP [cytosol] + Vitamin B12r [extracellular space] -> ADP [cytosol] + Phosphate [cytosol] + H+ [cytosol] + Vitamin B12r [cytosol]. ATP phosphohydrolase (vitamin B12-importing) (EC 3.6.3.33), encoded by ELEN_RS05575.
- H+ [extracellular space] + Cytosine [extracellular space] <-> H+ [cytosol] + Cytosine [cytosol]. cytosine transport in via proton symport, encoded by ELEN_RS15330 and ELEN_RS03260.
- H+ [extracellular space] + Thiamin [extracellular space] <-> H+ [cytosol] + Thiamin [cytosol]. Thiamine transporter, encoded by ELEN_RS15330 and ELEN_RS03260.
- Arsenate [cytosol] -> Arsenate [extracellular space]. Arsenate transporter, encoded by ELEN_RS15050.
- Phosphate [cytosol] + H+ [cytosol] -> Phosphate [extracellular space] + H+ [extracellular space]. Inorganic phosphate transporter (EC 2.A.20.-.-), encoded by ELEN_RS13600 and ELEN_RS12720.
- H2O [cytosol] + ATP [cytosol] + Gly-Tyr [extracellular space] -> ADP [cytosol] + Phosphate [cytosol] + H+ [cytosol] + Gly-Tyr [cytosol]. Gly-Try ABC transporters (EC 3.A.1.5.-), encoded by (ELEN_RS06075 and ELEN_RS10800) or ELEN_RS06085 or ELEN_RS06080 or ELEN_RS11075 or ELEN_RS06095.
- H+ [cytosol] + Na+ [extracellular space] <-> H+ [extracellular space] + Na+ [cytosol]. Proton sodium antiport, encoded by (ELEN_RS13885 and ELEN_RS14930) or (ELEN_RS09730 and ELEN_RS00375 and ELEN_RS13740) or (ELEN_RS09730 and ELEN_RS00375 and ELEN_RS13740).
- Co2+ [cytosol] <-> Co2+ [extracellular space]. cobalt transport in/out via permease (no H+), encoded by ELEN_RS13940.
- H2O [cytosol] + ATP [cytosol] + L-Methionine S-oxide [extracellular space] -> ADP [cytosol] + Phosphate [cytosol] + H+ [cytosol] + L-Methionine S-oxide [cytosol]. L-methionine S-oxide transport via ABC system, encoded by ELEN_RS10105 and ELEN_RS02030 and ELEN_RS02040 and ELEN_RS10110.
- Cl- [cytosol] <-> Cl- [extracellular space]. chlorideion transport out via diffusion, encoded by ELEN_RS10045.
- H2O [cytosol] + ATP [cytosol] + Ala-Leu [extracellular space] -> ADP [cytosol] + Phosphate [cytosol] + H+ [cytosol] + Ala-Leu [cytosol]. oligopeptide-transporting ATPase (EC 3.6.3.23, 3.A.1.5.-), encoded by (ELEN_RS06075 and ELEN_RS10800) or ELEN_RS06085 or ELEN_RS06080 or ELEN_RS11075 or ELEN_RS06095.
- H+ [extracellular space] + Aminoethanol [extracellular space] <-> H+ [cytosol] + Aminoethanol [cytosol]. ethanolamine transport in/out via proton symport (EC 2.A.3.5.-), encoded by ELEN_RS10150.
- H2O [cytosol] + ATP [cytosol] + gly-asp-L [extracellular space] -> ADP [cytosol] + Phosphate [cytosol] + H+ [cytosol] + gly-asp-L [cytosol]. oligopeptide-transporting ATPase (EC 3.6.3.23), encoded by (ELEN_RS06075 and ELEN_RS10800) or ELEN_RS06085 or ELEN_RS06080 or ELEN_RS11075 or ELEN_RS06095.
- H+ [extracellular space] + Nitrate [extracellular space] <-> H+ [cytosol] + Nitrate [cytosol]. nitrate transport in via proton symport, encoded by ELEN_RS13605.
- H+ [extracellular space] + HYXN [extracellular space] <-> H+ [cytosol] + HYXN [cytosol]. Hypoxanthine ion-coupled transport, encoded by ELEN_RS12655.
- H2O [cytosol] + ATP [cytosol] + gly-pro-L [extracellular space] -> ADP [cytosol] + Phosphate [cytosol] + H+ [cytosol] + gly-pro-L [cytosol]. Dipeptide transport via ABC system (gly-pro-L) (EC 3.A.1.5.-), encoded by (ELEN_RS06075 and ELEN_RS10800) or ELEN_RS06085 or ELEN_RS06080 or ELEN_RS11075 or ELEN_RS06095.
- Sulfate [extracellular space] + H+ [extracellular space] <-> Sulfate [cytosol] + H+ [cytosol]. sulfate transport in via proton symport (EC 2.A.53.-.-), encoded by ELEN_RS07370.
- H2O [cytosol] + ATP [cytosol] + Gly-Leu [extracellular space] -> ADP [cytosol] + Phosphate [cytosol] + H+ [cytosol] + Gly-Leu [cytosol]. Gly-Leu ABC transporters (EC 3.A.1.5.-), encoded by (ELEN_RS06075 and ELEN_RS10800) or ELEN_RS06085 or ELEN_RS06080 or ELEN_RS11075 or ELEN_RS06095.
- H2O [cytosol] + ATP [cytosol] + BIOT [extracellular space] -> ADP [cytosol] + Phosphate [cytosol] + H+ [cytosol] + BIOT [cytosol]. Biotin ABC transporter, encoded by ELEN_RS14485.
- O2 [extracellular space] <-> O2 [cytosol]. O2 transport via diffusion, no gene assigned.
- H2O [cytosol] + ATP [cytosol] + Vitamin B12 [extracellular space] -> ADP [cytosol] + Phosphate [cytosol] + H+ [cytosol] + Vitamin B12 [cytosol]. Vitamin ABC transport, encoded by ELEN_RS05575.
- H2O [cytosol] + ATP [cytosol] + gly-glu-L [extracellular space] -> ADP [cytosol] + Phosphate [cytosol] + H+ [cytosol] + gly-glu-L [cytosol]. Dipeptide transport via ABC system (gly-glu), encoded by (ELEN_RS06075 and ELEN_RS10800) or ELEN_RS06085 or ELEN_RS06080 or ELEN_RS11075 or ELEN_RS06095.
- H+ [extracellular space] + L-Valine [extracellular space] <-> H+ [cytosol] + L-Valine [cytosol]. L-valine transport in via proton symport, encoded by ELEN_RS07250.
- H2O [cytosol] + ATP [cytosol] + Ala-Gln [extracellular space] -> ADP [cytosol] + Phosphate [cytosol] + H+ [cytosol] + Ala-Gln [cytosol]. oligopeptide-transporting ATPase (EC 3.6.3.23, 3.A.1.5.-), encoded by (ELEN_RS06075 and ELEN_RS10800) or ELEN_RS06085 or ELEN_RS06080 or ELEN_RS11075 or ELEN_RS06095.
- H+ [extracellular space] + Uracil [extracellular space] <-> H+ [cytosol] + Uracil [cytosol]. Uracil permease (EC 2.A.40.-.-), encoded by (ELEN_RS15330 and ELEN_RS03260) or ELEN_RS11680.
- H2O [cytosol] + ATP [cytosol] + met-L-ala-L [extracellular space] -> ADP [cytosol] + Phosphate [cytosol] + H+ [cytosol] + met-L-ala-L [cytosol]. Dipeptide transport via ABC system (met-ala) (EC 3.A.1.5.-), encoded by (ELEN_RS06075 and ELEN_RS10800) or ELEN_RS06085 or ELEN_RS06080 or ELEN_RS11075 or ELEN_RS06095.
- H2O [cytosol] + ATP [cytosol] + gly-asn-L [extracellular space] -> ADP [cytosol] + Phosphate [cytosol] + H+ [cytosol] + gly-asn-L [cytosol]. Dipeptide transport via ABC system (gly-asn) (EC 3.A.1.5.-), encoded by (ELEN_RS06075 and ELEN_RS10800) or ELEN_RS06085 or ELEN_RS06080 or ELEN_RS11075 or ELEN_RS06095.
- H2O [cytosol] + ATP [cytosol] + Ala-His [extracellular space] -> ADP [cytosol] + Phosphate [cytosol] + H+ [cytosol] + Ala-His [cytosol]. oligopeptide-transporting ATPase (EC 3.6.3.23, 3.A.1.5.-), encoded by (ELEN_RS06075 and ELEN_RS10800) or ELEN_RS06085 or ELEN_RS06080 or ELEN_RS11075 or ELEN_RS06095.
- CO2 [extracellular space] <-> CO2 [cytosol]. CO2 transporter via diffusion, no gene assigned.
- Zn2+ [extracellular space] + H+ [cytosol] + K+ [cytosol] -> Zn2+ [cytosol] + H+ [extracellular space] + K+ [extracellular space]. ZN2t4, no gene assigned.
- H2O [cytosol] + ATP [cytosol] + Cu2+ [extracellular space] -> ADP [cytosol] + Phosphate [cytosol] + Cu2+ [cytosol] + H+ [cytosol]. Copper transport via ABC system, encoded by ELEN_RS07765 and ELEN_RS07720 and ELEN_RS05465 and ELEN_RS08845.
- H2O [cytosol] + ATP [cytosol] + Cu2+ [cytosol] -> ADP [cytosol] + Phosphate [cytosol] + Cu2+ [extracellular space] + H+ [cytosol]. Copper-transporting ATPase (EC 3.6.3.-, 3.6.3.4, 3.A.3.-.-), encoded by ELEN_RS07765 and ELEN_RS05465 and ELEN_RS07720 and ELEN_RS08845.
- H2O [cytosol] + ATP [cytosol] + Mg [extracellular space] -> ADP [cytosol] + Phosphate [cytosol] + H+ [cytosol] + Mg [cytosol]. Mg2+-importing ATPase (EC 3.6.3.2, 7.2.2.m), no gene assigned.
- Mg [cytosol] <-> Mg [extracellular space]. magnesium transport in/out via permease (no H+) (EC 1.A.35.-.-), encoded by ELEN_RS13940.

Genes: ELEN_RS10105, ELEN_RS02030, ELEN_RS02040, ELEN_RS10110, ELEN_RS07765, ELEN_RS07720, ELEN_RS05465, ELEN_RS08845, ELEN_RS06075, ELEN_RS10800, ELEN_RS06085, ELEN_RS06080, ELEN_RS11075, ELEN_RS06095, ELEN_RS13600, ELEN_RS12720, ELEN_RS07250, ELEN_RS12675, ELEN_RS01245, ELEN_RS01250, ELEN_RS01670, ELEN_RS01675, ELEN_RS07195, ELEN_RS01700, ELEN_RS11595, ELEN_RS07200, ELEN_RS11615, ELEN_RS11590, ELEN_RS01625, ELEN_RS00445, ELEN_RS14880, ELEN_RS15330, ELEN_RS03260, ELEN_RS04985, ELEN_RS14070, ELEN_RS05575, ELEN_RS15050, ELEN_RS13885, ELEN_RS14930, ELEN_RS09730, ELEN_RS00375, ELEN_RS13740, ELEN_RS13940, ELEN_RS10045, ELEN_RS10150, ELEN_RS13605, ELEN_RS12655, ELEN_RS07370, ELEN_RS14485, ELEN_RS11680

Subsystem: Transport